A KEGG organism pathway
Organism: Mesorhizobium sp. 8 (Prokaryotes > Bacteria > Alphaproteobacteria > Mesorhizobium)
Genes are placed on KEGG's reference pathway by orthology. The organism may not use every step.
Only part of this genome's gene assignments is listed here.

Reaction sequence 1
Step 1: Pyruvate => (S)-2-Acetolactate. (S)-2-Acetolactate + CO2 <=> 2 Pyruvate (R00226, EC 2.2.1.6). Catalysed by acetolactate synthase I/III small subunit: ilvN (FGU64_05875).
Step 2: (S)-2-Acetolactate <=> 3-Hydroxy-3-methyl-2-oxobutanoic acid (R05071, EC 1.1.1.86). Catalysed by ketol-acid reductoisomerase: ilvC (FGU64_05800).
Step 3: 3-Hydroxy-3-methyl-2-oxobutanoic acid <=> (R)-2,3-Dihydroxy-3-methylbutanoate. (R)-2,3-Dihydroxy-3-methylbutanoate + NADP+ <=> 3-Hydroxy-3-methyl-2-oxobutanoic acid + NADPH + H+ (R04440, EC 1.1.1.86). Catalysed by ketol-acid reductoisomerase: ilvC.
- Alternative to steps 2-3: (S)-2-Acetolactate => (R)-2,3-Dihydroxy-3-methylbutanoate. (R)-2,3-Dihydroxy-3-methylbutanoate + NADP+ <=> (S)-2-Acetolactate + NADPH + H+ (R04439, EC 1.1.1.86). Catalysed by ketol-acid reductoisomerase: ilvC.
Step 4: (R)-2,3-Dihydroxy-3-methylbutanoate => 3-Methyl-2-oxobutanoic acid. (R)-2,3-Dihydroxy-3-methylbutanoate <=> 3-Methyl-2-oxobutanoic acid + H2O (R04441, EC 4.2.1.9). Catalysed by dihydroxy-acid dehydratase: ilvD (FGU64_18435).
Step 5: 3-Methyl-2-oxobutanoic acid => L-Valine. L-Valine + 2-Oxoglutarate <=> 3-Methyl-2-oxobutanoic acid + L-Glutamate (R01214, EC 2.6.1.42). Catalysed by branched-chain amino acid aminotransferase: FGU64_07220, FGU64_22830.
Step 6: New starting compound: 2-Oxobutanoate => (S)-2-Aceto-2-hydroxybutanoate. Pyruvate + 2-Oxobutanoate <=> (S)-2-Aceto-2-hydroxybutanoate + CO2 (R08648, EC 2.2.1.6). Catalysed by acetolactate synthase I/III small subunit: ilvN.
Step 7: (S)-2-Aceto-2-hydroxybutanoate <=> (R)-3-Hydroxy-3-methyl-2-oxopentanoate (R05069, EC 1.1.1.86). Catalysed by ketol-acid reductoisomerase: ilvC.
Step 8: (R)-3-Hydroxy-3-methyl-2-oxopentanoate <=> (R)-2,3-Dihydroxy-3-methylpentanoate. (R)-2,3-Dihydroxy-3-methylpentanoate + NADP+ <=> (R)-3-Hydroxy-3-methyl-2-oxopentanoate + NADPH + H+ (R05068, EC 1.1.1.86). Catalysed by ketol-acid reductoisomerase: ilvC.
Step 9: (R)-2,3-Dihydroxy-3-methylpentanoate => (S)-3-Methyl-2-oxopentanoic acid. (R)-2,3-Dihydroxy-3-methylpentanoate <=> (S)-3-Methyl-2-oxopentanoic acid + H2O (R05070, EC 4.2.1.9). Catalysed by dihydroxy-acid dehydratase: ilvD.
Step 10: (S)-3-Methyl-2-oxopentanoic acid => L-Isoleucine. L-Isoleucine + 2-Oxoglutarate <=> (S)-3-Methyl-2-oxopentanoic acid + L-Glutamate (R02199, EC 2.6.1.42). Catalysed by branched-chain amino acid aminotransferase: FGU64_07220, FGU64_22830.

Reaction sequence 2
Step 1: 3-Methyl-2-oxobutanoic acid + Acetyl-CoA => alpha-Isopropylmalate. alpha-Isopropylmalate + CoA <=> Acetyl-CoA + 3-Methyl-2-oxobutanoic acid + H2O (R01213, EC 2.3.3.13). Catalysed by 2-isopropylmalate synthase: FGU64_00250, leuA (FGU64_07645).
Step 2: alpha-Isopropylmalate <=> (2R,3S)-3-Isopropylmalate. alpha-Isopropylmalate <=> 2-Isopropylmaleate + H2O (R03968, EC 4.2.1.33). Catalysed by 3-isopropylmalate/(R)-2-methylmalate dehydratase large subunit: leuC (FGU64_13905); 3-isopropylmalate/(R)-2-methylmalate dehydratase small subunit: leuD (FGU64_14195). Then: (2R,3S)-3-Isopropylmalate <=> 2-Isopropylmaleate + H2O (R04001, EC 4.2.1.33). Catalysed by 3-isopropylmalate/(R)-2-methylmalate dehydratase large subunit: leuC; 3-isopropylmalate/(R)-2-methylmalate dehydratase small subunit: leuD.
Step 3: (2R,3S)-3-Isopropylmalate => 4-Methyl-2-oxopentanoate. (2R,3S)-3-Isopropylmalate + NAD+ <=> (2S)-2-Isopropyl-3-oxosuccinate + NADH + H+ (R04426, EC 1.1.1.85). Catalysed by 3-isopropylmalate dehydrogenase: leuB (FGU64_12695). Then: 4-Methyl-2-oxopentanoate + CO2 <=> (2S)-2-Isopropyl-3-oxosuccinate (R01652). Non-enzymatic.

Reaction sequence 3 (genes listed for only part of it)
Step 1: Pyruvate => (R)-2-Methylmalate. Reaction R07399.
Step 2: (R)-2-Methylmalate => 2-Methylmaleate. (R)-2-Methylmalate <=> 2-Methylmaleate + H2O (R03896, EC 4.2.1.35). Catalysed by 3-isopropylmalate/(R)-2-methylmalate dehydratase large subunit: leuC; 3-isopropylmalate/(R)-2-methylmalate dehydratase small subunit: leuD.
Step 3: 2-Methylmaleate => D-erythro-3-Methylmalate. 2-Methylmaleate + H2O <=> D-erythro-3-Methylmalate (R03898, EC 4.2.1.35). Catalysed by 3-isopropylmalate/(R)-2-methylmalate dehydratase large subunit: leuC; 3-isopropylmalate/(R)-2-methylmalate dehydratase small subunit: leuD.
Step 4: D-erythro-3-Methylmalate => 2-Oxobutanoate. 2-Oxobutanoate + CO2 + NADH + H+ <=> D-erythro-3-Methylmalate + NAD+ (R00994, EC 1.1.1.85). Catalysed by 3-isopropylmalate dehydrogenase: leuB.

Further reactions
- L-Threonine => 2-Oxobutanoate. L-Threonine <=> 2-Oxobutanoate + Ammonia (R00996, EC 4.3.1.19). Catalysed by threonine dehydratase: ilvA (FGU64_01715), eutB (FGU64_08270), FGU64_16530, FGU64_17760.
- L-Leucine <=> 4-Methyl-2-oxopentanoate. L-Leucine + 2-Oxoglutarate <=> 4-Methyl-2-oxopentanoate + L-Glutamate (R01090, EC 2.6.1.42). Catalysed by branched-chain amino acid aminotransferase: FGU64_07220, FGU64_22830.

Name of this pathway: Valine, leucine and isoleucine biosynthesis - Mesorhizobium sp. 8
KEGG pathway mesr00290
Class: Metabolism > Amino acid metabolism

Modules complete in this genome
- Valine/isoleucine biosynthesis, pyruvate => valine / 2-oxobutanoate => isoleucine (M00019)
- Isoleucine biosynthesis, threonine => 2-oxobutanoate => isoleucine (M00570)
- Leucine biosynthesis, 2-oxoisovalerate => 2-oxoisocaproate (M00432)
